Phenylalanine metabolism in Acetobacterium woodii DSM 1030
Subsystem of KBase model GCF_000247605.1, a genome-scale metabolic model of Acetobacterium woodii DSM 1030. It holds 3 reactions and 6 genes.
The model file names no subsystems; reactions are grouped by the subsystem or pathway that their identifiers have in BiGG, VMH, KEGG or MetaCyc, so a group may be only a fragment of its pathway.

1. 2-phenylacetamide amidohydrolase (rxn01843_c0), EC 3.5.1.4
   H2O + H+ + 2-Phenylacetamide ⇌ NH3 + PACT  (cytosol)
   Genes: AWO_RS03625

2. acetaldehyde:NAD+ oxidoreductase (CoA-acetylating) (rxn00171_c0), EC 1.2.1.10
   NAD + CoA + Acetaldehyde ⇌ NADH + Acetyl-CoA + H+  (cytosol)
   Genes: AWO_RS00365 and AWO_RS02885 and AWO_RS03215

3. L-Phenylalanine:2-oxoglutarate aminotransferase (rxn00493_c0), EC 2.6.1.1, 2.6.1.5, 2.6.1.57
   2-Oxoglutarate + L-Phenylalanine ⇌ L-Glutamate + Phenylpyruvate  (cytosol)
   Genes: AWO_RS07040 or AWO_RS11450

Genes: AWO_RS03625, AWO_RS00365, AWO_RS02885, AWO_RS03215, AWO_RS07040, AWO_RS11450